One subsystem of ModelinRefCondition_trp_L_c (bgoli/cbmpy-dev), a genome-scale metabolic model of an organism or community that the file does not name: 23 reactions.
The model file names no subsystems; reactions are grouped by the subsystem or pathway that their identifiers have in BiGG, VMH, KEGG or MetaCyc, so a group may be only a fragment of its pathway.

1. Na+/glutamate symport (periplasm)
   L-Glutamate [periplasm] + Sodium [periplasm] -> L-Glutamate [cytosol] + Sodium [cytosol]

2. hydrogen transport
   H2 [periplasm] <-> H2 [cytosol]

3. manganese (Mn+2) transport in via proton symport (periplasm)
   H+ [periplasm] + Mn2+ [periplasm] -> H+ [cytosol] + Mn2+ [cytosol]

4. Bicarbonate transport via ABC system (periplasm)
   ATP [cytosol] + H2O [cytosol] + Bicarbonate [periplasm] -> ADP [cytosol] + H+ [cytosol] + Bicarbonate [cytosol] + Phosphate [cytosol]

5. Bicarbonate transport (Na/HCO3 cotransport periplasme)
   Sodium [periplasm] + Bicarbonate [periplasm] -> Bicarbonate [cytosol] + Sodium [cytosol]

6. L-histidine transport via ABC system (periplasm), EC 3.6.3.21
   ATP [cytosol] + H2O [cytosol] + L-Histidine [periplasm] -> ADP [cytosol] + H+ [cytosol] + Phosphate [cytosol] + L-Histidine [cytosol]

7. putrescine transport in via proton symport
   H+ [periplasm] + Putrescine [periplasm] -> H+ [cytosol] + Putrescine [cytosol]

8. L-proline transport via ABC system (periplasm)
   ATP [cytosol] + H2O [cytosol] + L-Proline [periplasm] -> ADP [cytosol] + H+ [cytosol] + Phosphate [cytosol] + L-Proline [cytosol]

9. acetate reversible transport via proton symport (periplasm)
   H+ [periplasm] + Acetate [periplasm] <-> H+ [cytosol] + Acetate [cytosol]

10. L-alanine transport via ABC system (periplasm)
   ATP [cytosol] + H2O [cytosol] + L-Alanine [periplasm] -> ADP [cytosol] + H+ [cytosol] + Phosphate [cytosol] + L-Alanine [cytosol]

11. D-glucose transport in via proton symport (periplasm)
   H+ [periplasm] + D-Glucose [periplasm] <-> D-Glucose [cytosol] + H+ [cytosol]

12. putrescine transport via ABC system (periplasm), EC 3.6.3.31
   ATP [cytosol] + H2O [cytosol] + Putrescine [periplasm] -> ADP [cytosol] + H+ [cytosol] + Phosphate [cytosol] + Putrescine [cytosol]

13. L-leucine transport via ABC system (periplasm)
   ATP [cytosol] + H2O [cytosol] + L-Leucine [periplasm] -> ADP [cytosol] + H+ [cytosol] + Phosphate [cytosol] + L-Leucine [cytosol]

14. CO2 transport via diffusion ( cytosol to periplasm )
   CO2 [cytosol] -> CO2 [periplasm]

15. L-arginine transport via ABC system (periplasm), EC 3.6.3.21
   ATP [cytosol] + H2O [cytosol] + L-Arginine [periplasm] -> ADP [cytosol] + H+ [cytosol] + Phosphate [cytosol] + L-Arginine [cytosol]

16. co transport via diffusion (periplasm to cytosol)
   Carbon monoxide [periplasm] <-> Carbon monoxide [cytosol]

17. L-lysine transport via ABC system (periplasm), EC 3.6.3.21
   ATP [cytosol] + H2O [cytosol] + L-Lysine [periplasm] -> ADP [cytosol] + H+ [cytosol] + Phosphate [cytosol] + L-Lysine [cytosol]

18. calcium transport via ABC system (periplasm), EC 3.6.3, 3.6.3.8
   ATP [cytosol] + H2O [cytosol] + Calcium [periplasm] -> ADP [cytosol] + H+ [cytosol] + Phosphate [cytosol] + Calcium [cytosol]

19. Nitrate transport via ABC system (periplasm), EC 3.6.3.26
   ATP [cytosol] + H2O [cytosol] + Nitrate [periplasm] -> ADP [cytosol] + H+ [cytosol] + Phosphate [cytosol] + Nitrate [cytosol]

20. spermidine transport via ABC system (periplasm), EC 3.6.3.31
   ATP [cytosol] + H2O [cytosol] + Spermidine [periplasm] -> ADP [cytosol] + H+ [cytosol] + Phosphate [cytosol] + Spermidine [cytosol]

21. H2O transport via diffusion (periplasm)
   H2O [periplasm] <-> H2O [cytosol]

22. L-glutamine transport via ABC system (periplasm), EC 3.6.3.21
   ATP [cytosol] + H2O [cytosol] + L-Glutamine [periplasm] -> ADP [cytosol] + H+ [cytosol] + Phosphate [cytosol] + L-Glutamine [cytosol]

23. Cyanate transport via proton symport (periplasm)
   H+ [periplasm] + Cyanate [periplasm] -> H+ [cytosol] + Cyanate [cytosol]

Subsystem: Transport, Inner Membrane